Murein Recycling in an organism or community that the file does not name
Subsystem of LF_bin_17_pep (JianfengLiu1/Biohydrogen_GEMs_iMeta), a genome-scale metabolic model of an organism or community that the file does not name. It holds 13 reactions and 4 genes.
The model file names no subsystems; reactions are grouped by the subsystem or pathway that their identifiers have in BiGG, VMH, KEGG or MetaCyc, so a group may be only a fragment of its pathway.

- H2O + Three disacharide linked murein units (tetrapeptide crosslinked tetrapeptide (A2pm->D-ala) & tetrapeptide corsslinked tetrapeptide (A2pm->D-ala)) (middle of chain) → Three disacharide linked murein units (tetrapeptide crosslinked tetrapeptide (A2pm->D-ala), one uncrosslinked tetrapaptide) (middle of chain) in the periplasm. Murein D,D-endopeptidase (murein4px4px4p) (periplasm), no gene assigned. MetaNetX MNXR143211.
- Three disacharide linked murein units (tetrapeptide crosslinked tetrapeptide (A2pm->D-ala), one uncrosslinked tetrapaptide) (middle of chain) → N-Acetyl-D-glucosamine(anhydrous)N-Acetylmuramyl-tetrapeptide + Two disacharide linked murein units, tetrapeptide corsslinked tetrapeptide (A2pm->D-ala) (middle of chain) in the periplasm. Murein lytic transglycosylase (murein4px4p4p) (periplasm), no gene assigned. MetaNetX MNXR143248.
- N-Acetyl-D-glucosamine(anhydrous)N-Acetylmuramyl-tetrapeptide + H2O → L-alanine-D-glutamate-meso-2,6-diaminoheptanedioate-D-alanine + N-Acetyl-D-glucosamine(anhydrous)N-Acetylmuramic acid in the periplasm. N-Acetyl-D-glucosamine(anhydrous)N-Acetylmuramyl-tetrapeptide amidase (periplasm), encoded by LF_bin_17_GM000590. MetaNetX MNXR95546.
- L-alanine-D-glutamate-meso-2,6-diaminoheptanedioate-D-alanine [periplasm] + ATP [cytosol] + H2O [cytosol] → L-alanine-D-glutamate-meso-2,6-diaminoheptanedioate-D-alanine [cytosol] + ADP [cytosol] + H+ [cytosol] + Phosphate [cytosol]. Tetrapeptide (LalaDgluMdapDala) transport via ABC system (periplasm), no gene assigned. MetaNetX MNXR95050.
- L-alanine-D-glutamate-meso-2,6-diaminoheptanedioate-D-alanine + H2O → L-alanine-D-glutamate-meso-2,6-diaminoheptanedioate + D-Alanine in the cytosol. Tetrapeptide L,D-carboxypeptidase, encoded by LF_bin_17_GM001431. MetaNetX MNXR95049.
- L-alanine-D-glutamate-meso-2,6-diaminoheptanedioate + ATP + UDP-N-acetylmuramate → ADP + H+ + Phosphate + UDP-N-acetylmuramoyl-L-alanyl-D-gamma-glutamyl-meso-2,6-diaminopimelate in the cytosol. UDP-N-acetylmuramate:L-alanyl-gamma-D-glutamyl-meso-diaminopimelate ligase, no gene assigned. MetaNetX MNXR143440.
- L-alanine-D-glutamate-meso-2,6-diaminoheptanedioate-D-alanine + ATP + UDP-N-acetylmuramate → ADP + H+ + Phosphate + UDP-N-acetylmuramoyl-L-alanyl-D-gamma-glutamyl-meso-2,6-diaminopimelate-D-alanine in the cytosol. UDP-N-acetylmuramate:L-alanyl-gamma-D-glutamyl-meso-diaminopimelate-D-alanine ligase, no gene assigned. MetaNetX MNXR143441.
- H2O + UDP-N-acetylmuramoyl-L-alanyl-D-gamma-glutamyl-meso-2,6-diaminopimelate-D-alanine → D-Alanine + UDP-N-acetylmuramoyl-L-alanyl-D-gamma-glutamyl-meso-2,6-diaminopimelate in the cytosol. UDP-N-acetylmuramoyl-L-alanyl-D-gamma-glutamyl-meso-2,6-diaminopimelate-D-alanine L,D-carboxypeptidase, encoded by LF_bin_17_GM001431. MetaNetX MNXR105116.
- H2O + Two disacharide linked murein units, tetrapeptide corsslinked tetrapeptide (A2pm->D-ala) (middle of chain) → Two linked disacharide tetrapeptide murein units (uncrosslinked, middle of chain) in the periplasm. Murein D,D-endopeptidase (murein4px4p) (periplasm), no gene assigned. MetaNetX MNXR143210.
- Two linked disacharide tetrapeptide murein units (uncrosslinked, middle of chain) → 2 N-Acetyl-D-glucosamine(anhydrous)N-Acetylmuramyl-tetrapeptide in the periplasm. Murein lytic transglycosylase (murein4p4p) (periplasm), no gene assigned. MetaNetX MNXR143245.
- H2O + Two disacharide linked murein units, pentapeptide corsslinked tripeptide (A2pm->A2pm) (middle of chain) → Two linked disacharide pentapeptide and tripeptide murein units (uncrosslinked, middle of chain) in the periplasm. Murein L,D-endopeptidase (murein5px3p) (periplasm), encoded by LF_bin_17_GM001311 or LF_bin_17_GM001319. MetaNetX MNXR143243.
- Two linked disacharide tetrapeptide and tripeptide murein units (uncrosslinked, middle of chain) → N-Acetyl-D-glucosamine(anhydrous)N-Acetylmuramyl-tripeptide + N-Acetyl-D-glucosamine(anhydrous)N-Acetylmuramyl-tetrapeptide in the periplasm. Murein lytic transglycosylase (murein4p3p) (periplasm), no gene assigned. MetaNetX MNXR143246.
- N-Acetyl-D-glucosamine(anhydrous)N-Acetylmuramyl-tripeptide + H2O → L-alanine-D-glutamate-meso-2,6-diaminoheptanedioate + N-Acetyl-D-glucosamine(anhydrous)N-Acetylmuramic acid in the periplasm. N-Acetyl-D-glucosamine(anhydrous)N-Acetylmuramyl-tripeptide amidase (periplasm), encoded by LF_bin_17_GM000590. MetaNetX MNXR95543.